PWY-8328 in an organism or community that the file does not name
Subsystem of GCA_900447045.1 (dienerlab/2026_strain_course), a genome-scale metabolic model of an organism or community that the file does not name. It holds 3 reactions.

1. Acetate:CoA ligase (AMP-forming), EC 6.2.1.1
   ATP + CoA + Acetate => PPi + H+ + AMP + Acetyl-CoA  (cytosol)

2. ATP:acetate adenylyltransferase, EC 6.2.1.1
   ATP + Acetate => PPi + Acetyl adenylate  (cytosol)

3. acetyl adenylate:CoA acetyltransferase, EC 6.2.1.1
   CoA + Acetyl adenylate => H+ + AMP + Acetyl-CoA  (cytosol)